Fructose and mannose metabolism in Collinsella aerofaciens
Subsystem of 74426.49 (emmamglass/Bacterial_Pathogens_GENRE_Database), a genome-scale metabolic model of Collinsella aerofaciens. It holds 11 reactions and 29 genes.
The model file names no subsystems; reactions are grouped by the subsystem or pathway that their identifiers have in BiGG, VMH, KEGG or MetaCyc, so a group may be only a fragment of its pathway.
Identifiers like caer:CSV91_08540 are KEGG genes, often of other species, which seem to stand in for this genome's matching genes.

- beta-D-Mannose + Protein N-pros-phosphohistidine <-> D-mannose-6-phosphate + Protein histidine in the cytosol. Protein-N(pai)-phosphohistidine:sugar N(pai)-phosphotransferase (EC 2.7.1.69), encoded by caer:CSV91_08540 or caer:CSV91_06280 or lalw:BTM29_03550 or srq:SR187_2200 or bag:Bcoa_1655 or cbe:Cbei_4558 or bcl:ABC4073 or caer:CSV91_08550 or egv:EGCR1_15370 or bcl:ABC4072 or ssob:DK181_06865 or caer:CSV91_08800 or thl:TEH_20750 or caer:CSV91_06285 or lzh:D1B17_12095 or bcir:C2I06_15495 or caer:CSV91_08545 or cpas:Clopa_3924.
- D-mannose-6-phosphate <-> 6-O-phosphonato-beta-D-fructofuranose in the cytosol. D-mannose-6-phosphate aldose-ketose-isomerase (EC 5.3.1.8), encoded by caer:CSV91_06465.
- PPi + 6-O-phosphonato-beta-D-fructofuranose <-> Phosphate + H+ + 1,6-di-O-phosphonato-beta-D-fructofuranose in the cytosol. Diphosphate:Beta-D-Fructose-6-Phosphate 1-Phosphotransferase (EC 2.7.1.90), encoded by caer:CSV91_05915.
- ATP + D-Fructose <-> ADP + H+ + 6-O-phosphonato-beta-D-fructofuranose in the cytosol. ATP:D-fructose 6-phosphotransferase (EC 2.7.1.1, 2.7.1.4), encoded by caer:CSV91_03945.
- D-Fructose + Protein N-pros-phosphohistidine <-> D-fructose-1-phosphate + Protein histidine in the cytosol. Protein-N(pai)-phosphohistidine:sugar N(pai)-phosphotransferase (EC 2.7.1.69), encoded by caer:CSV91_02560.
- D-fructose-1-phosphate <-> Glycerone-phosphate + D-Glyceraldehyde in the cytosol. D-Fructose 1-phosphate D-glyceraldehyde-3-phosphate-lyase (EC 4.1.2.13), encoded by caer:CSV91_00720.
- L-Rhamnulose 1-phosphate <-> Glycerone-phosphate + L-Lactaldehyde in the cytosol. L-Rhamnulose-1-phosphate lactaldehyde-lyase (EC 4.1.2.19), encoded by caer:CSV91_07350.
- D-Mannitol + Protein N-pros-phosphohistidine <-> 1-O-phosphonato-D-mannitol + Protein histidine in the cytosol. Protein-N(pai)-phosphohistidine:sugar N(pai)-phosphotransferase (EC 2.7.1.69), encoded by dat:HRM2_08670.
- L-Rhamnulose + ATP <-> L-Rhamnulose 1-phosphate + ADP + H+ in the cytosol. ATP:L-rhamnulose 1-phosphotransferase (EC 2.7.1.5), encoded by caer:CSV91_07355.
- D-Mannose1-phosphate + GTP -> GDP-mannose + PPi in the cytosol. Mannose-1-Phosphate Guanylyltransferase (EC 2.7.7.13), encoded by ful:C4N20_04100.
- D-Allose 6-phosphate <-> Allulose 6-phosphate in the cytosol. D-Allose-6-Phosphate Aldose-Ketose-Isomerase (EC 5.3.1.-), encoded by xsa:SB85_13040 or caer:CSV91_01710.

Genes: caer:CSV91_08540, caer:CSV91_06280, lalw:BTM29_03550, srq:SR187_2200, bag:Bcoa_1655, cbe:Cbei_4558, bcl:ABC4073, caer:CSV91_08550, egv:EGCR1_15370, bcl:ABC4072, ssob:DK181_06865, caer:CSV91_08800, thl:TEH_20750, caer:CSV91_06285, lzh:D1B17_12095, bcir:C2I06_15495, caer:CSV91_08545, cpas:Clopa_3924, caer:CSV91_06465, caer:CSV91_07355, ful:C4N20_04100, caer:CSV91_07350, caer:CSV91_02560, xsa:SB85_13040, caer:CSV91_01710, caer:CSV91_05915, dat:HRM2_08670, caer:CSV91_00720, caer:CSV91_03945